Base excision repair - Diaphorobacter sp. JS3051
KEGG pathway dis03410
Organism: Diaphorobacter sp. JS3051 (Prokaryotes > Bacteria > Betaproteobacteria > Diaphorobacter)
Genes are placed on KEGG's reference pathway by orthology. The organism may not use every step.
Only part of this genome's gene assignments is listed here.
Class: Genetic Information Processing > Replication and repair

Base excision repair (BER) is the predominant DNA damage repair pathway for the processing of small base lesions, derived from oxidation and alkylation damages. BER is normally defined as DNA repair initiated by lesion-specific DNA glycosylases and completed by either of the two sub-pathways: short-patch BER where only one nucleotide is replaced and long-patch BER where 2-13 nucleotides are replaced. Each sub-pathway of BER relies on the formation of protein complexes that assemble at the site of the DNA lesion and facilitate repair in a coordinated fashion. This process of complex formation appears to provide an increase in specificity and efficiency to the BER pathway, thereby facilitating the maintenance of genome integrity by preventing the accumulation of highly toxic repair intermediates.

Genes:
- xth (I3K84_11870): exodeoxyribonuclease III [K01142; EC 3.1.11.2]
- xth (I3K84_18525): exodeoxyribonuclease III [K01142; EC 3.1.11.2]
- ligA (I3K84_03505): DNA ligase (NAD+) [K01972; EC 6.5.1.2]
- polA (I3K84_07010): DNA polymerase I [K02335; EC 2.7.7.7]
- mutY (I3K84_08535): A/G-specific adenine glycosylase [K03575; EC 3.2.2.31]
- recJ (I3K84_07545): single-stranded-DNA-specific exonuclease [K07462; EC 3.1.-.-]
- mutM (I3K84_08545): formamidopyrimidine-DNA glycosylase [K10563; EC 3.2.2.23, 4.2.99.18]
- nth (I3K84_19760): endonuclease III [K10773; EC 3.2.2.-, 4.2.99.18]
